Path2Models BMID000000142768: genome-scale metabolic model of Chlamydia trachomatis L1/1322/p2
Generated automatically from KEGG and MetaCyc with the SuBliMinaL Toolbox for the Path2Models project (PMID 24180668). The file also holds 915 placeholder transport steps without genes, one for each metabolite, which are not listed.

The model has 818 reactions, 1770 metabolites and 453 genes. Metabolites by compartment: intracellular 869, extracellular 868, biomass 33.
The model assigns no subsystems; reactions are grouped by the KEGG pathway of their KEGG reaction, so a group may be only a fragment of its pathway. Arrows are two-way because the pipeline did not curate directions.

Subsystems (reactions, genes):
- Reactions with no subsystem: 364, 152
- Purine metabolism: 48, 38
- Pyrimidine metabolism: 45, 36
- Fatty acid biosynthesis: 43, 11
- Glycolysis / Gluconeogenesis: 27, 31
- Aminoacyl-tRNA biosynthesis: 26, 42
- Pyruvate metabolism: 23, 26
- Citrate cycle (TCA cycle): 21, 20
- One carbon pool by folate: 21, 8
- Carbon fixation in photosynthetic organisms: 17, 19
- Phenylalanine, tyrosine and tryptophan biosynthesis: 17, 18
- Pentose phosphate pathway: 15, 19
- Carbon fixation pathways in prokaryotes: 15, 22
- Terpenoid backbone biosynthesis: 15, 18
- Valine, leucine and isoleucine degradation: 14, 10
- Peptidoglycan biosynthesis: 13, 15
- Folate biosynthesis: 13, 6
- Biotin metabolism: 13, 7
- Porphyrin and chlorophyll metabolism: 13, 20
- Methane metabolism: 12, 15
- Ubiquinone and other terpenoid-quinone biosynthesis: 12, 4
- Lysine biosynthesis: 12, 16
- Glycerophospholipid metabolism: 12, 21
- Lipopolysaccharide biosynthesis: 12, 16
- Amino sugar and nucleotide sugar metabolism: 11, 16
- Glycine, serine and threonine metabolism: 10, 15
- Riboflavin metabolism: 10, 10
- Starch and sucrose metabolism: 9, 10
- Glyoxylate and dicarboxylate metabolism: 8, 5
- Biosynthesis of unsaturated fatty acids: 7, 4
- Valine, leucine and isoleucine biosynthesis: 7, 2
- Pantothenate and CoA biosynthesis: 7, 5
- Fructose and mannose metabolism: 6, 7
- Cysteine and methionine metabolism: 5, 6
- Selenocompound metabolism: 5, 3
- Sulfur metabolism: 5, 2
- Galactose metabolism: 5, 2
- Butanoate metabolism: 5, 7
- Glutathione metabolism: 4, 5
- Alanine, aspartate and glutamate metabolism: 4, 3
- Nicotinate and nicotinamide metabolism: 4, 2
- Lipoic acid metabolism: 4, 5
- Propanoate metabolism: 3, 6
- D-Glutamine and D-glutamate metabolism: 3, 3
- Thiamine metabolism: 3, 5
- Glucosinolate biosynthesis: 3, 1
- Lysine degradation: 2, 3
- Glycerolipid metabolism: 2, 7
- Monoterpenoid biosynthesis: 2, 0
- Inositol phosphate metabolism: 1, 2
- Pentose and glucuronate interconversions: 1, 2
- Cyanoamino acid metabolism: 1, 2
- Benzoxazinoid biosynthesis: 1, 2
- Tetracycline biosynthesis: 1, 4
- Aflatoxin biosynthesis: 1, 4
- Zeatin biosynthesis: 1, 1
- Biosynthesis of ansamycins: 1, 1
- Toluene degradation: 1, 1
- Arginine and proline metabolism: 1, 1
- Fatty acid elongation: 1, 0
- Phenylalanine metabolism: 1, 1
- Tropane, piperidine and pyridine alkaloid biosynthesis: 1, 1
- D-Alanine metabolism: 1, 1
- alpha-Linolenic acid metabolism: 1, 1

Biomass reaction BIOMASS_REACTION: glycine + L-tyrosine zwitterion + L-aspartate(1-) + L-lysinium(1+) + L-threonine zwitterion + L-isoleucine zwitterion + L-leucine zwitterion + L-valine zwitterion + L-argininium(1+) + L-asparagine zwitterion + glutamate(1-) + L-glutamine zwitterion + L-proline + L-histidine zwitterion + L-alanine zwitterion + L-serine + L-cysteine zwitterion + L-methionine zwitterion + L-phenylalanine + L-tryptophan zwitterion + AMP + GMP(3-) + CMP + UMP(2-) + dAMP + dGMP(2-) + dCMP(2-) + dTMP + glycogen + ATP => ADP + phosphate + biomass